One subsystem of 2702.456 (emmamglass/bacterialvaginosis_interactions), a genome-scale metabolic model of Gardnerella vaginalis: 4 reactions and 5 genes.
The model file names no subsystems; reactions are grouped by the subsystem or pathway that their identifiers have in BiGG, VMH, KEGG or MetaCyc, so a group may be only a fragment of its pathway.
Identifiers like pmo:Pmob_0855 are KEGG genes, often of other species, which seem to stand in for this genome's matching genes.

- ATP + D-Glucose <=> D-glucose-6-phosphate + ADP + H+ in the cytosol. Hexokinase (EC 2.7.1.1, 2.7.1.2), encoded by pmo:Pmob_0855 or bks:BBKW_1887.
- dTDPglucose => dTDP-4-oxo-6-deoxy-D-glucose + H2O in the cytosol. Dtdp-Glucose 4,6-Dehydratase (EC 4.2.1.46), encoded by gva:HMPREF0424_1177.
- 6-O-phosphonato-alpha-D-glucopyranose => Inositol 3-phosphate in the cytosol. 1D-myo-inositol-3-phosphate lyase (isomerizing) (EC 5.5.1.4), encoded by gva:HMPREF0424_1276.
- H2O + Inositol 3-phosphate => Phosphate + L-Inositol in the cytosol. Myo-Inositol-1(Or 4)-Monophosphatase (EC 3.1.3.25), encoded by gvg:HMPREF0421_20796.

Genes: pmo:Pmob_0855, bks:BBKW_1887, gva:HMPREF0424_1177, gva:HMPREF0424_1276, gvg:HMPREF0421_20796

Subsystem: Streptomycin biosynthesis